Gut microbiome atlas model msp_0215: Arachidonic acid metabolism
Organism: Dialister sp. Marseille-P5638 & CAG:357 (metagenomic species pangenome msp_0215)
3 reactions.
The model file names no subsystems; reactions are grouped by the subsystem or pathway that their identifiers have in BiGG, VMH, KEGG or MetaCyc, so a group may be only a fragment of its pathway.

1. Glutathione: 5-HPETE oxidoreductase (rxn04840), EC 1.11.1.9
   2 GSH + 5(S)-HPETE → H2O + Oxidized glutathione + 5-HETE  (cytosol)

2. Glutathione: 15-HPETE oxidoreductase (rxn04841), EC 1.11.1.9
   2 GSH + 15(S)-HPETE → H2O + Oxidized glutathione + 15(S)-HETE  (cytosol)

3. (5-Glutamyl)-peptide:amino-acid 5-glutamyltransferase (rxn11577), EC 2.3.2.2
   Leukotriene C4 + Amino acid ⇌ LTD4 + 5-L-Glutamyl amino acid  (cytosol)